Universal-model-MNXref-balanced (pwendering/COMMIT): Reactions with no subsystem (part 48 of 79)
Organism: an organism or community that the file does not name
21233 reactions.

- 2-GDP-(2S,3S,6R)-3-hydroxy-5-imino-6-methyloxane <-> H(+) + 2-GDP-(2S,3S,6R)-3-hydroxy-5-amino-6-methyl-3,6-dihydro-2H-pyran in the cytosol. MNXR119220_c, no gene assigned.
- H(+) + (2S)-versicolorone + O2 + NADPH <-> H2O + NADP(+) + (3S)-versiconol acetate in the cytosol. MNXR113816_c, no gene assigned.
- versicolorin A + 2 H2O + NADP(+) <-> H(+) + O2 + NADPH + versicolorin B in the cytosol. MNXR113817_c, no gene assigned.
- H(+) + versicolorin A + NADPH <-> NADP(+) + versicolorin B in the cytosol. MNXR122843_c, no gene assigned.
- H(+) + a 2-oxo carboxylate + NADPH <-> NADP(+) + an (R)-2-hydroxycarboxylate in the cytosol. MNXR113859_c, no gene assigned.
- protopanaxadiol + H2O + NADP(+) <-> H(+) + O2 + dammarenediol-II + NADPH in the cytosol. MNXR113871_c, no gene assigned.
- (S)-2,3-epoxysqualene + H2O <-> dammarenediol-II in the cytosol. MNXR113114_c, no gene assigned.
- 4,8,12-trimethyltrideca 1,3,7,11-tetraene + 2 H2O + NADP(+) + buten-2-one <-> H(+) + O2 + NADPH + (E,E)-geranyllinalool in the cytosol. MNXR113892_c, no gene assigned.
- protopanaxatriol + H2O + NADP(+) <-> H(+) + protopanaxadiol + O2 + NADPH in the cytosol. MNXR113918_c, no gene assigned.
- (20S)-ginsenoside Rg3 + 2 H2O <-> protopanaxadiol + 2 D-glucose in the cytosol. MNXR118803_c, no gene assigned.
- (20S)-ginsenoside Rg3 + 2 H2O <-> 2 beta-D-glucose + protopanaxadiol in the cytosol. MNXR127629_c, no gene assigned.
- (+)-abscisic acid D-glucopyranosyl ester + H2O <-> H(+) + 2-cis-(+)-abscisate + beta-D-glucose in the cytosol. MNXR126518_c, no gene assigned.
- H(+) + 2-cis-(+)-abscisate + O2 + NADPH <-> H2O + 7'-hydroxyabscisic acid + NADP(+) in the cytosol. MNXR120110_c, no gene assigned.
- 4-hydroxy-5-methyl-2-methylenefuran-3(2H)-one + NADPH <-> 4-hydroxy-2,5-dimethyl-furan-3(2H)-one + NADP(+) in the cytosol. MNXR113920_c, no gene assigned.
- NADH + 4-hydroxy-5-methyl-2-methylenefuran-3(2H)-one <-> 4-hydroxy-2,5-dimethyl-furan-3(2H)-one + NAD(+) in the cytosol. MNXR113919_c, no gene assigned.
- H(+) + 4-hydroxy-2,5-dimethyl-furan-3(2H)-one <-> MNXM8619 in the cytosol. MNXR144120_c, no gene assigned.
- H(+) + NADH + 4-hydroxy-5-methyl-2-methylenefuran-3(2H)-one <-> NAD(+) + MNXM8619 in the cytosol. MNXR143704_c, no gene assigned.
- H(+) + 4-hydroxy-5-methyl-2-methylenefuran-3(2H)-one + NADPH <-> NADP(+) + MNXM8619 in the cytosol. MNXR143705_c, no gene assigned.
- 2 H(+) + D-glycerate + NADPH <-> H2O + D-glyceraldehyde + NADP(+) in the cytosol. MNXR113942_c, no gene assigned.
- D-fructose 1-phosphate + 2-oxopropanal <-> 1-deoxy-D-threo-hexo-2,5-diulose 6-phosphate + D-glyceraldehyde in the cytosol. MNXR113434_c, no gene assigned.
- 1-deoxy-D-threo-hexo-2,5-diulose 6-phosphate + D-glyceraldehyde 3-phosphate <-> 2-oxopropanal + beta-D-fructofuranose 1,6-bisphosphate in the cytosol. MNXR116297_c, no gene assigned.
- hydroxyacetone + NAD(+) <-> H(+) + NADH + 2-oxopropanal in the cytosol. MNXR114036_c, no gene assigned.
- H(+) + H2O2 + pyruvate <-> H2O + 2-oxopropanal + O2 in the cytosol. MNXR114649_c, no gene assigned.
- 1-deoxy-D-threo-hexo-2,5-diulose 6-phosphate + D-glyceraldehyde <-> 2-oxopropanal + MNXM743 in the cytosol. MNXR117924_c, no gene assigned.
- 1,1-dihydroxypropan-2-one <-> H2O + 2-oxopropanal in the cytosol. MNXR121045_c, no gene assigned.
- 2-oxopropanal <-> enolaldehyde in the cytosol. MNXR140159_c, no gene assigned.
- enolaldehyde + phosphate <-> D-glyceraldehyde 3-phosphate in the cytosol. MNXR140810_c, no gene assigned.
- 2 H(+) + NADH + 3-phospho-D-glycerate <-> H2O + D-glyceraldehyde 3-phosphate + NAD(+) in the cytosol. MNXR114174_c, no gene assigned.
- 2 H2O + phosphate + 4-(hydroxymethyl)-2-furancarboxaldehyde phosphate <-> 2 D-glyceraldehyde 3-phosphate in the cytosol. MNXR114244_c, no gene assigned.
- H2O + D-glyceraldehyde 3-phosphate <-> D-glyceraldehyde + phosphate in the cytosol. MNXR123410_c, no gene assigned.
- D-glyceraldehyde + dihydroxyacetone phosphate <-> MNXM743 in the cytosol. MNXR122407_c, no gene assigned.
- H(+) + ADP + beta-D-fructofuranose 1,6-bisphosphate <-> ATP + MNXM743 in the cytosol. MNXR115017_c, no gene assigned.
- beta-D-fructofuranose + ATP <-> H(+) + ADP + MNXM743 in the cytosol. MNXR115996_c, no gene assigned.
- beta-D-fructofuranose + phosphate <-> H2O + MNXM743 in the cytosol. MNXR123214_c, no gene assigned.
- D-fructose + ATP <-> H(+) + ADP + MNXM743 in the cytosol. MNXR125044_c, no gene assigned.
- 2-deoxy-D-ribose <-> D-glyceraldehyde + acetaldehyde in the cytosol. MNXR131639_c, no gene assigned.
- pyruvate + D-glyceraldehyde <-> 2-dehydro-3-deoxy-D-gluconate in the cytosol. MNXR139622_c, no gene assigned.
- (4S,5R)-4,5,6-trihydroxy-2-iminohexanoate + H2O <-> NH4(+) + 2-dehydro-3-deoxy-D-gluconate in the cytosol. MNXR139817_c, no gene assigned.
- NH4(+) + 4-chlorophenylacetate <-> 2 H2O + 4-chlorophenylacetonitrile in the cytosol. MNXR108683_c, no gene assigned.
- NH4(+) + 3,5-dibromo-4-oxidobenzoate(2-) <-> 2 H2O + 3,5-dibromo-4-oxidobenzonitrile(1-) in the cytosol. MNXR108832_c, no gene assigned.
- H2O + 3,5-dibromo-4-oxidobenzonitrile(1-) <-> 3,5-dibromo-4-hydroxybenzamide in the cytosol. MNXR111365_c, no gene assigned.
- NH4(+) + 3,5-dibromo-4-oxidobenzoate(2-) <-> H2O + 3,5-dibromo-4-hydroxybenzamide in the cytosol. MNXR111367_c, no gene assigned.
- NH4(+) + 1-(4-hydroxy-2-methylpyrimidin-5-ylmethyl)-3-(2-hydroxyethyl)-2-methylpyridinium bromide <-> H(+) + H2O + 1-(4-amino-2-methylpyrimidin-5-ylmethyl)-3-(2-hydroxyethyl)-2-methylpyridinium bromide in the cytosol. MNXR109016_c, no gene assigned.
- CO2 + NH4(+) + (R)-3-aminoisobutyric acid zwitterion <-> 2 H(+) + (R)-3-ureido-isobutanoate + H2O in the cytosol. MNXR109033_c, no gene assigned.
- (R)-5,6-Dihydrothymine + H2O <-> H(+) + (R)-3-ureido-isobutanoate in the cytosol. MNXR107917_c, no gene assigned.
- CO2 + NH4(+) + 5-aminoimidazole-4-carboxylic acid <-> 2 H(+) + H2O + 5-ureidoimidazole-4-carboxylic acid in the cytosol. MNXR109170_c, no gene assigned.
- xanthine + H2O <-> H(+) + 5-ureidoimidazole-4-carboxylic acid in the cytosol. MNXR107332_c, no gene assigned.
- CO2 + 2 NH4(+) + N-(hydroxymethyl)urea <-> 2 H(+) + 2 H2O + methylenediurea in the cytosol. MNXR109370_c, no gene assigned.
- NH4(+) + N-(carboxyaminomethyl)urea <-> H2O + methylenediurea in the cytosol. MNXR109371_c, no gene assigned.
- NH4(+) + N-(hydroxymethyl)urea <-> H2O + N-(aminomethyl)urea in the cytosol. MNXR109373_c, no gene assigned.
- CO2 + N-(aminomethyl)urea <-> 2 H(+) + N-(carboxyaminomethyl)urea in the cytosol. MNXR109372_c, no gene assigned.
- acrylate + NH4(+) <-> 2 H2O + acrylonitrile in the cytosol. MNXR109509_c, no gene assigned.
- CoA + CO2 + NH4(+) + cyclohexane-1,4-dione <-> H(+) + 2-amino-5-oxocyclohex-1-enecarbonyl-CoA(4-) + 2 H2O in the cytosol. MNXR109673_c, no gene assigned.
- NH4(+) + 4-amino-6-chloro-1,3,5-triazin-2-ol <-> H(+) + H2O + 6-chloro-1,3,5-triazine-2,4-diamine in the cytosol. MNXR109688_c, no gene assigned.
- NH4(+) + benzoate <-> 2 H2O + benzonitrile in the cytosol. MNXR109703_c, no gene assigned.
- NH4(+) + (R)-mandelate <-> H2O + (R)-mandelamide in the cytosol. MNXR109834_c, no gene assigned.
- NH4(+) + ammeline <-> H2O + melamine in the cytosol. MNXR110688_c, no gene assigned.
- NH4(+) + n-cyclopropylammeline <-> H2O + cyromazine in the cytosol. MNXR110690_c, no gene assigned.
- NH4(+) + phenylacetate <-> 2 H2O + phenylacetonitrile in the cytosol. MNXR111438_c, no gene assigned.
- (Z)-phenylacetaldoxime <-> H2O + phenylacetonitrile in the cytosol. MNXR111239_c, no gene assigned.
- 2-phenylacetamide <-> H2O + phenylacetonitrile in the cytosol. MNXR111437_c, no gene assigned.
- phenylacetonitrile + sulfate + sulfur <-> 2-benzyl-thiohydroximate-O-sulfate in the cytosol. MNXR117294_c, no gene assigned.
- benzyl thiocyanate + sulfate <-> 2-benzyl-thiohydroximate-O-sulfate in the cytosol. MNXR117295_c, no gene assigned.
- benzyl isothiocyanate + sulfate <-> 2-benzyl-thiohydroximate-O-sulfate in the cytosol. MNXR117296_c, no gene assigned.
- NH4(+) + benzene-1,2,4-triol <-> H(+) + 4-Aminocatechol + H2O in the cytosol. MNXR112718_c, no gene assigned.
- 5-amino-6-(5-phospho-D-ribitylamino)uracil + NH4(+) <-> H(+) + 2,5-diamino-6-(1-D-ribitylamino)pyrimidin-4(3H)-one 5'-phosphate + H2O in the cytosol. MNXR112805_c, no gene assigned.
- NH4(+) + (9Z)-octadecenoate <-> H2O + oleamide in the cytosol. MNXR112956_c, no gene assigned.
- NH4(+) + (R)-piperazine-2-carboxylate <-> H2O + (R)-piperazine-2-carboxamide in the cytosol. MNXR113061_c, no gene assigned.
- beta-alanine + NH4(+) <-> H2O + beta-alaninamide in the cytosol. MNXR113062_c, no gene assigned.
- NH4(+) + (S)-piperazine-2-carboxylate <-> H2O + (S)-piperazine-2-carboxamide in the cytosol. MNXR113063_c, no gene assigned.
- L-proline + NH4(+) <-> H2O + L-prolinamide in the cytosol. MNXR113064_c, no gene assigned.
- NH4(+) + L-pipecolate <-> H2O + (S)-Piperidine-2-carboxamide in the cytosol. MNXR113093_c, no gene assigned.
- CO2 + NH4(+) + (Z)-2-hydroxy-3-aminoperacrylic acid <-> H(+) + H2O + (Z)-2-methyl-ureidoacrylate peracid in the cytosol. MNXR113346_c, no gene assigned.
- H(+) + (Z)-2-hydroxy-3-aminoperacrylic acid + carbamate <-> H2O + (Z)-2-methyl-ureidoacrylate peracid in the cytosol. MNXR113345_c, no gene assigned.
- NH4(+) + glyoxylate <-> 2-iminoacetate + H2O in the cytosol. MNXR113603_c, no gene assigned.
- 2-amino-2-deoxy-D-gluconate 6-phosphate <-> NH4(+) + 2-dehydro-3-deoxy-6-phospho-D-gluconate in the cytosol. MNXR113750_c, no gene assigned.
- CO2 + NH4(+) + D-cycloserine + ADP + phosphate <-> H(+) + O-ureido-D-serine + H2O + ATP in the cytosol. MNXR113809_c, no gene assigned.
- O-ureido-D-serine <-> O-ureido-L-serine in the cytosol. MNXR113826_c, no gene assigned.
- carboxyphosphate + NH4(+) <-> 2 H(+) + carbamate + phosphate in the cytosol. MNXR114257_c, no gene assigned.
- carbamoyl phosphate + ADP <-> ATP + carbamate in the cytosol. MNXR106966_c, no gene assigned.
- UTP + carbamate <-> carbamoyl phosphate + UDP in the cytosol. MNXR129409_c, no gene assigned.
- N-carbamoyl-2-oxoglycine + phosphate <-> carbamoyl phosphate + oxamate in the cytosol. MNXR102236_c, no gene assigned.
- deacetylcephalosporin C + carbamoyl phosphate <-> O-Carbamoyl-deacetylcephalosporin C + phosphate in the cytosol. MNXR109406_c, no gene assigned.
- carbamoyl phosphate + descarbamoylnovobiocin <-> novobiocin + phosphate in the cytosol. MNXR110523_c, no gene assigned.
- N(2)-succinyl-L-ornithinate(1-) + carbamoyl phosphate <-> H(+) + N(2)-(3-carboxylatopropionyl)-L-citrullinate + phosphate in the cytosol. MNXR112428_c, no gene assigned.
- N-Demethyl-desepoxymaytansinol + phosphate <-> carbamoyl phosphate + 20-O-Methyl-19-chloroproansamitocin in the cytosol. MNXR113254_c, no gene assigned.
- Ansamitocinoside P-3 + carbamoyl phosphate <-> 4''-O-Carbamoyl ansamitocinoside P-3 + phosphate in the cytosol. MNXR113259_c, no gene assigned.
- diphosphate + carbamoyl adenylate + phosphate <-> carbamoyl phosphate + H2O + ATP in the cytosol. MNXR113872_c, no gene assigned.
- carbamoyl phosphate + H2O + ATP + kanamycin A <-> H(+) + diphosphate + AMP + 6''-O-carbamoylkanamycin A + phosphate in the cytosol. MNXR114084_c, no gene assigned.
- carbamoyl adenylate + kanamycin A <-> H(+) + AMP + 6''-O-carbamoylkanamycin A in the cytosol. MNXR113875_c, no gene assigned.
- carbamoyl phosphate + H2O + ATP + kanamycin B <-> H(+) + diphosphate + AMP + Nebramycin factor 4 + phosphate in the cytosol. MNXR114577_c, no gene assigned.
- carbamoyl adenylate + kanamycin B <-> H(+) + AMP + Nebramycin factor 4 in the cytosol. MNXR118761_c, no gene assigned.
- carbamoyl phosphate + (2S,3S,7R)-2-amino-3-amino-7-hydroxy-8-(2-iminoimidazolidin-4-yl)octanoate <-> H(+) + (2S,3S,7R)-2,3-diamino-8-(1-carbamoyl-2-iminoimidazolidin-4-yl)-7-hydroxyoctanoate + phosphate in the cytosol. MNXR120493_c, no gene assigned.
- O-ureidohomoserine + phosphate <-> carbamoyl phosphate + CANALINE in the cytosol. MNXR122573_c, no gene assigned.
- carbamoyl phosphate + 2 H2O <-> NH4(+) + hydrogencarbonate + phosphate in the cytosol. MNXR126303_c, no gene assigned.
- 5-guanidino-2-oxopentanoate + NH4(+) <-> iminoarginine + H2O in the cytosol. MNXR114321_c, no gene assigned.
- H(+) + NADH + 5-guanidino-2-oxopentanoate + NH4(+) <-> H2O + L-arginine + NAD(+) in the cytosol. MNXR114334_c, no gene assigned.
- H(+) + 5-guanidino-2-oxopentanoate + NH4(+) + NADPH <-> H2O + NADP(+) + L-arginine in the cytosol. MNXR114335_c, no gene assigned.
- neopikromycin + H2O + NADP(+) <-> H(+) + O2 + NADPH + narbomycin in the cytosol. MNXR113950_c, no gene assigned.
- novapikromycin + 2 H2O + 2 NADP(+) <-> 2 H(+) + 2 O2 + 2 NADPH + narbomycin in the cytosol. MNXR113951_c, no gene assigned.
- novamethymycin + 2 H2O + 2 NADP(+) <-> 2 H(+) + 10-deoxymethymycin + 2 O2 + 2 NADPH in the cytosol. MNXR113952_c, no gene assigned.
- 2'-phospho-cyclic ADP-ribose + nicotinamide <-> NADP(+) in the cytosol. MNXR113955_c, no gene assigned.
- H(+) + alpha-NADPH + O2 <-> H2O2 + NADP(+) in the cytosol. MNXR113960_c, no gene assigned.
- mandelonitrile + 2 H2O + NADP(+) <-> H(+) + (Z)-phenylacetaldoxime + O2 + NADPH in the cytosol. MNXR113961_c, no gene assigned.
- (Z)-phenylacetaldoxime <-> (E)-phenylacetaldehyde oxime in the cytosol. MNXR113426_c, no gene assigned.
- CO2 + H2O + (E)-phenylacetaldehyde oxime <-> H(+) + N,N-dihydroxy-L-phenylalanine in the cytosol. MNXR112998_c, no gene assigned.
- N-benzylformamide <-> (E)-phenylacetaldehyde oxime in the cytosol. MNXR117817_c, no gene assigned.
- CO2 + 3 H2O + (E)-phenylacetaldehyde oxime + 2 NADP(+) <-> 2 H(+) + 2 O2 + 2 NADPH + L-phenylalanine in the cytosol. MNXR131736_c, no gene assigned.
- H2O + angiotensin II <-> angiotensin-(1-7) + L-phenylalanine in the cytosol. MNXR112954_c, no gene assigned.
- L-beta-phenylalanine <-> L-phenylalanine in the cytosol. MNXR113643_c, no gene assigned.
- (S)-3-amino-3-phenylpropanoate <-> L-phenylalanine in the cytosol. MNXR113644_c, no gene assigned.
- H(+) + diphosphate + (-) jasmonic acid L-phenylalanine + AMP <-> jasmonate + ATP + L-phenylalanine in the cytosol. MNXR116373_c, no gene assigned.
- H(+) + diphosphate + AMP + (-)-Jasmonoyl-L-isoleucine <-> L-isoleucine + jasmonate + ATP in the cytosol. MNXR116370_c, no gene assigned.
- N(3)-fumaramoyl-(S)-2,3-diaminopropanoate + L-isoleucine + ATP <-> H(+) + dapdiamide B + ADP + phosphate in the cytosol. MNXR114251_c, no gene assigned.
- D-allo-isoleucine <-> L-isoleucine in the cytosol. MNXR114380_c, no gene assigned.
- H(+) + diphosphate + AMP + IAA-Ile <-> L-isoleucine + ATP + (indol-3-yl)acetate in the cytosol. MNXR116365_c, no gene assigned.
- H(+) + diphosphate + AMP + Jasmonoyl-Isoleucines <-> L-isoleucine + jasmonate + ATP in the cytosol. MNXR116384_c, no gene assigned.
- acetoacetyl-CoA + L-isoleucine + ATP <-> 2 H(+) + diphosphate + CoA + AMP + Tenuazonic acid in the cytosol. MNXR121589_c, no gene assigned.
- diphosphate + AMP + 3'-(L-isoleucyl)adenylyl group <-> L-isoleucine + ATP + AMP 3'-end residue in the cytosol. MNXR125627_c, no gene assigned.
- NH4(+) + 3-methyl-2-oxovalerate + H2O2 <-> H2O + L-isoleucine + O2 in the cytosol. MNXR132670_c, no gene assigned.
- 3-methyl-2-oxovalerate + L-glutamate <-> 2-oxoglutarate + L-isoleucine in the cytosol. MNXR132671_c, no gene assigned.
- CO2 + succinate + 3',4',5,6-tetrahydroxy-3,7-dimethoxyflavone <-> 2-oxoglutarate + 3',4',5-trihydroxy-3,7-dimethoxyflavone + O2 in the cytosol. MNXR118342_c, no gene assigned.
- (E)-6'-hydroxyferulate + CO2 + succinate <-> 2-oxoglutarate + O2 + ferulate in the cytosol. MNXR118508_c, no gene assigned.
- L-proline + 2-oxoglutarate + O2 <-> CO2 + succinate + cis-4-hydroxy-L-proline in the cytosol. MNXR118578_c, no gene assigned.
- CO2 + succinate + gibberellin A6 <-> 2-oxoglutarate + O2 + gibberellin A5 in the cytosol. MNXR118619_c, no gene assigned.
- succinate semialdehyde + (R)-2-hydroxyglutarate <-> 2-oxoglutarate + 4-hydroxybutanoate in the cytosol. MNXR118607_c, no gene assigned.
- CO2 + Apigeninidin + 2 H2O + succinate <-> 2-oxoglutarate + O2 + apiforol in the cytosol. MNXR118679_c, no gene assigned.
- H(+) + CO2 + succinate + formaldehyde + nevadensin <-> 2-oxoglutarate + O2 + gardenin B in the cytosol. MNXR118833_c, no gene assigned.
- pilosin + CO2 + succinate + formaldehyde <-> 2-oxoglutarate + O2 + 8-hydroxy-salvigenin in the cytosol. MNXR118834_c, no gene assigned.
- H(+) + 2-oxoglutarate + NADPH + L-ornithine <-> H2O + D-Ornaline + NADP(+) in the cytosol. MNXR118993_c, no gene assigned.
- dTDP-2,3,6-trideoxy-3-C-methyl-4-O-methyl-3-nitroso-beta-L-arabino-hexopyranose + 3 H2O + 2 NADP(+) <-> H(+) + dTDP-beta-L-evernosamine + 2 O2 + 2 NADPH in the cytosol. MNXR113985_c, no gene assigned.
- H(+) + UDP-2-acetamido-2,6-dideoxy-beta-L-arabino-hex-4-ulose + NADPH <-> UDP-2-acetamido-2,6-dideoxy-beta-L-talose + NADP(+) in the cytosol. MNXR113986_c, no gene assigned.
- UDP-2-acetamido-2,6-dideoxy-beta-L-talose <-> UDP-N-acetyl-beta-L-fucosamine in the cytosol. MNXR113996_c, no gene assigned.
- UDP-2,6-dideoxy-2-acetamidino-beta-L-galactose + H2O <-> NH4(+) + UDP-N-acetyl-beta-L-fucosamine in the cytosol. MNXR118920_c, no gene assigned.
- NH4(+) + Prokaryotic ubiquitin-like protein <-> [Prokaryotic ubiquitin-like protein]-L-glutamine + H2O in the cytosol. MNXR114507_c, no gene assigned.
- an aliphatic nitrile + 2 H2O <-> NH4(+) + a fatty acid in the cytosol. MNXR115552_c, no gene assigned.
- 5-guanidino-2-oxopentanoate + NH4(+) + H2O2 <-> H2O + O2 + L-arginine in the cytosol. MNXR115705_c, no gene assigned.
- L-homoarginine + L-ornithine <-> L-arginine + L-lysine in the cytosol. MNXR117893_c, no gene assigned.
- L-2-amino-5-phosphono-3-cis-pentenoate + ATP + L-arginine <-> H(+) + Rhizocticin A + ADP + phosphate in the cytosol. MNXR119439_c, no gene assigned.
- 2-amino-4-hydroxy-5-phosphonopentanoate + ATP + L-arginine <-> H(+) + L-arginyl-4-hydroxy-5-phosphonopentanoate + ADP + phosphate in the cytosol. MNXR119443_c, no gene assigned.
- (3S)-beta-arginine <-> L-arginine in the cytosol. MNXR119727_c, no gene assigned.
- H(+) + NADH + 4,5-dehydro-L-arginine <-> L-arginine + NAD(+) in the cytosol. MNXR120982_c, no gene assigned.
- 5-guanidino-2-oxopentanoate + L-glutamate <-> 2-oxoglutarate + L-arginine in the cytosol. MNXR121956_c, no gene assigned.
- CO2 + (-)-dihydrokaempferol + succinate <-> 2-oxoglutarate + (R)-naringenin + O2 in the cytosol. MNXR119049_c, no gene assigned.
- CO2 + FR-33289 + succinate <-> FR 900098 + 2-oxoglutarate + O2 in the cytosol. MNXR119129_c, no gene assigned.
- CMP-5'-3-(N-acetyl-N-hydroxy)aminopropylphosphonate + H2O <-> H(+) + FR 900098 + CMP in the cytosol. MNXR119128_c, no gene assigned.
- CO2 + fusicocca-1,10(14)-diene-3,8beta,16-triol + succinate <-> fusicocca-2,10(14)-diene-8beta,16-diol + 2-oxoglutarate + O2 in the cytosol. MNXR119475_c, no gene assigned.
- fusicocca-2,10(14)-diene-8beta,16-diol + H2O + NADP(+) <-> H(+) + fusicocca-2,10(14)-diene-8beta-ol + O2 + NADPH in the cytosol. MNXR119474_c, no gene assigned.
- fusicocca-2,10(14)-diene-8beta-ol + H2O + NADP(+) <-> H(+) + fusicocca-2,10(14)-diene + O2 + NADPH in the cytosol. MNXR119473_c, no gene assigned.
- CO2 + 8beta-hydroxyfusicocca-1,10(14)-diene-16-al + H2O + succinate <-> fusicocca-2,10(14)-diene-8beta,16-diol + 2-oxoglutarate + O2 in the cytosol. MNXR119482_c, no gene assigned.
- CO2 + anditomin + H2O + succinate <-> andilesin C + 2-oxoglutarate + O2 in the cytosol. MNXR119841_c, no gene assigned.
- CO2 + 5,5-dihydroxy-leucine + succinate <-> 5-hydroxy-leucine + 2-oxoglutarate + O2 in the cytosol. MNXR120127_c, no gene assigned.
- CO2 + 3-hydroxy-L-homotyrosine + succinate <-> 2-oxoglutarate + O2 + L-Homotyrosine in the cytosol. MNXR120135_c, no gene assigned.
- CO2 + stipitaldehyde + H2O + succinate <-> (2R,6Z)-2-hydroxy-6-(hydroxymethylidene)-2,5-dimethylcyclohex-4-ene-1,3-dione + 2-oxoglutarate + O2 in the cytosol. MNXR120414_c, no gene assigned.
- 6-dehydroguadinomine B + 2-oxoglutarate + O2 <-> H(+) + CO2 + guadinomine B + succinate in the cytosol. MNXR120486_c, no gene assigned.
- citramalate(2-) + succinyl-CoA <-> citramalyl-CoA(5-) + succinate in the cytosol. MNXR119022_c, no gene assigned.
- itaconyl-CoA + H2O <-> citramalyl-CoA(5-) in the cytosol. MNXR107541_c, no gene assigned.
- 4-oxo-4-sulfanylbutanoate + H2O <-> H(+) + succinate + hydrogen sulfide in the cytosol. MNXR119321_c, no gene assigned.
- sulfinosuccinate + H2O <-> H(+) + sulfite + succinate in the cytosol. MNXR119772_c, no gene assigned.
- H(+) + sulfite + pyruvate <-> (R)-3-sulfolactate in the cytosol. MNXR117095_c, no gene assigned.
- (S)-3-sulfolactaldehyde + H2O + NAD(+) <-> 2 H(+) + NADH + (R)-3-sulfolactate in the cytosol. MNXR128730_c, no gene assigned.
- 2-sulfinoacetaldehyde + H2O <-> H(+) + sulfite + acetaldehyde in the cytosol. MNXR119014_c, no gene assigned.
- [a SoxY protein]-L-cysteine-S-sulfinate + H2O <-> H(+) + sulfite + a [SoxY protein]-L-cysteine in the cytosol. MNXR119301_c, no gene assigned.
- H(+) + sulfite + L-alanine <-> H2O + 3-sulfino-L-alanine in the cytosol. MNXR123155_c, no gene assigned.
- sulfite + H2O + a 1,4-benzoquinone <-> a 1,4-benzoquinol + sulfate in the cytosol. MNXR129142_c, no gene assigned.
- a 1,4-benzoquinol + dihydroxyacetone phosphate <-> sn-glycerol 3-phosphate + a 1,4-benzoquinone in the cytosol. MNXR125992_c, no gene assigned.
- 2-C22:0-DCA-LPA + CoA <-> 22-carboxy-docosanoyl-CoA + sn-glycerol 3-phosphate in the cytosol. MNXR118274_c, no gene assigned.
- 22-oxo-docosanoyl-CoA + H2O + NADP(+) <-> 2 H(+) + 22-carboxy-docosanoyl-CoA + NADPH in the cytosol. MNXR117382_c, no gene assigned.
- hexadecanedioyl-CoA + sn-glycerol 3-phosphate <-> sn-2-C16:0-DCA-LPA + CoA in the cytosol. MNXR118275_c, no gene assigned.
- docosanoyl-CoA + sn-glycerol 3-phosphate <-> 2-docosanoyl-glycerol 3-phosphate + CoA in the cytosol. MNXR118276_c, no gene assigned.
- 2-omega-hydroxy-C22:0-LPA + CoA <-> 22-hydroxy-docosanoyl-CoA + sn-glycerol 3-phosphate in the cytosol. MNXR118313_c, no gene assigned.
- 22-hydroxy-docosanoyl-CoA + H2O + NADP(+) <-> H(+) + docosanoyl-CoA + O2 + NADPH in the cytosol. MNXR117380_c, no gene assigned.
- docosanoyl-CoA + diphosphate + AMP <-> CoA + Behenate, Docosanoate + ATP in the cytosol. MNXR97681_c, no gene assigned.
- docosanoyl-CoA + H2O <-> H(+) + CoA + Behenate, Docosanoate in the cytosol. MNXR103463_c, no gene assigned.
- docosanoyl-CoA + H2O <-> H(+) + CoA + docosanoate in the cytosol. MNXR111756_c, no gene assigned.
- diphosphate + behenoyl adenylate <-> H(+) + ATP + docosanoate in the cytosol. MNXR120754_c, no gene assigned.
- docosanoyl-CoA + diphosphate + AMP <-> CoA + ATP + docosanoate in the cytosol. MNXR126664_c, no gene assigned.
- H(+) + O2 + NADPH + docosanoate <-> H2O + 2-hydroxydocosanoate + NADP(+) in the cytosol. MNXR127481_c, no gene assigned.
- lolitrem B + 4 H2O + 3 NADP(+) <-> 3 H(+) + 20,21-diprenylterpendole C + 3 O2 + 3 NADPH in the cytosol. MNXR114014_c, no gene assigned.
- 3-hydroxy-5-methyl-1-naphthoate + H2O + NADP(+) <-> H(+) + 5-methyl-1-naphthoate + O2 + NADPH in the cytosol. MNXR114043_c, no gene assigned.
- 2 H(+) + 2 O2 + 2 NADPH + miltiradiene <-> 3 H2O + 2 NADP(+) + ferruginol in the cytosol. MNXR114045_c, no gene assigned.
- H(+) + abietatriene + O2 + NADPH <-> H2O + NADP(+) + ferruginol in the cytosol. MNXR120378_c, no gene assigned.
- (R)-2-methylpyrrolidine + NADP(+) <-> H(+) + 2-methyl-1-pyrroline + NADPH in the cytosol. MNXR114048_c, no gene assigned.
- H(+) + L-arabinono-1,4-lactone + NADPH <-> L-arabinose + NADP(+) in the cytosol. MNXR114103_c, no gene assigned.
- L-arabinose <-> aldehydo-L-arabinose in the cytosol. MNXR118946_c, no gene assigned.
- H(+) + L-Arabino-1,5-lactone + NADPH <-> NADP(+) + aldehydo-L-arabinose in the cytosol. MNXR130295_c, no gene assigned.
- H(+) + L-rhamnono-1,4-lactone + NADPH <-> L-rhamnose + NADP(+) in the cytosol. MNXR114104_c, no gene assigned.
- L-rhamnulose <-> L-rhamnose in the cytosol. MNXR104038_c, no gene assigned.
- L-rhamnose + alpha-D-galactose 1-phosphate <-> beta-D-galactosyl-(1->4)-L-rhamnose + phosphate in the cytosol. MNXR113047_c, no gene assigned.
- H(+) + NADH + L-rhamnono-1,4-lactone <-> L-rhamnose + NAD(+) in the cytosol. MNXR114299_c, no gene assigned.
- ginsenoside Rg1 + L-rhamnose <-> H2O + ginsenoside Re in the cytosol. MNXR118779_c, no gene assigned.
- ginsenoside F1 + L-rhamnose + D-glucose <-> 2 H2O + ginsenoside Re in the cytosol. MNXR118814_c, no gene assigned.
- ginsenoside Rg2 + H2O <-> ginsenoside Rh1 + L-rhamnose in the cytosol. MNXR118781_c, no gene assigned.
- ginsenoside Rf + H2O <-> ginsenoside Rh1 + D-glucose in the cytosol. MNXR118780_c, no gene assigned.
- ginsenoside Rh1 + H2O <-> protopanaxatriol + D-glucose in the cytosol. MNXR118782_c, no gene assigned.
- ginsenoside Rg2 + 2 H2O <-> protopanaxatriol + L-rhamnose + D-glucose in the cytosol. MNXR118812_c, no gene assigned.
- ginsenoside Rf + 2 H2O <-> protopanaxatriol + 2 D-glucose in the cytosol. MNXR118815_c, no gene assigned.
- H2O + scopolin <-> scopoletin + D-glucose in the cytosol. MNXR118555_c, no gene assigned.
- 1-O-malyl-beta-D-glucose + pelargonidin 3-O-beta-D-glucoside <-> pelargonidin 3-O-(6"-O-malyl-beta-D-glucoside) + D-glucose in the cytosol. MNXR118691_c, no gene assigned.
- 1-O-malyl-beta-D-glucose + delphinidin 3-O-beta-D-glucoside <-> delphinidin 3-O-(6"-O-malyl-beta-D-glucoside) + D-glucose in the cytosol. MNXR118692_c, no gene assigned.
- ternatin C5(2-) + 1-O-(4-coumaroyl)-beta-D-glucose <-> D-glucose + ternatin C3 in the cytosol. MNXR118719_c, no gene assigned.
- ginsenoside Rg1 + H2O <-> ginsenoside F1 + D-glucose in the cytosol. MNXR118778_c, no gene assigned.
- ginsenoside F1 + D-xylose + D-glucose <-> 2 H2O + ginsenoside R1 in the cytosol. MNXR118813_c, no gene assigned.
- ginsenoside Rg1 + D-xylose <-> H2O + ginsenoside R1 in the cytosol. MNXR118777_c, no gene assigned.
- ginsenoside C-Y + D-glucose <-> ginsenoside C-O + H2O in the cytosol. MNXR118797_c, no gene assigned.
- ginsenoside C-Mc1 + H2O <-> ginsenoside Mc + D-glucose in the cytosol. MNXR118799_c, no gene assigned.
- ginsenoside Rb3 + H2O <-> ginsenoside C-Mx1 + D-glucose in the cytosol. MNXR118800_c, no gene assigned.
- a protopanaxadiol-type ginsenoside with no glycosidic modification at position 3 + D-glucose <-> a protopanaxadiol-type ginsenoside with one glucosyl residue at position 3 + H2O in the cytosol. MNXR118806_c, no gene assigned.
- ginsenoside Rb1 + H2O <-> gypenoside XVII + D-glucose in the cytosol. MNXR118807_c, no gene assigned.
- ginsenoside F2 + D-glucose <-> gypenoside XVII + H2O in the cytosol. MNXR118874_c, no gene assigned.
- a protopanaxadiol-type ginsenoside with a single glucosyl residue at position 20 + D-glucose <-> a protopanaxadiol-type ginsenoside with two glucosyl residues at position 20 + H2O in the cytosol. MNXR118808_c, no gene assigned.
- a protopanaxatriol-type ginsenoside with a single glucosyl at position 6 + H2O <-> a protopanaxatriol-type ginsenoside with no glycosidic modification at position 6 + D-glucose in the cytosol. MNXR118811_c, no gene assigned.
- (20S)-ginsenoside Rg3 + 2 D-glucose <-> ginsenoside Rb1 + 2 H2O in the cytosol. MNXR118816_c, no gene assigned.
- ginsenoside Rd + UDP-D-glucose <-> H(+) + ginsenoside Rb1 + UDP in the cytosol. MNXR143707_c, no gene assigned.
- 26-degluco-protogracillin + D-glucose <-> H2O + Protogracillin in the cytosol. MNXR118818_c, no gene assigned.
- 1-O-galloyl-beta-D-glucose + (-)-epigallocatechin <-> (-)-epigallocatechin 3-gallate + D-glucose in the cytosol. MNXR119276_c, no gene assigned.
- 3,4,5-trihydroxybenzoic acid [(2S,3R)-5,7-dihydroxy-2-(3,4,5-trihydroxyphenyl)-3,4-dihydro-2H-1-benzopyran-3-yl] ester <-> (-)-epigallocatechin 3-gallate in the cytosol. MNXR119277_c, no gene assigned.
- (-)-epicatechin-3-O-gallate + D-glucose <-> 1-O-galloyl-beta-D-glucose + (-)-epicatechin in the cytosol. MNXR119278_c, no gene assigned.
- 4-O-digalloyl-1,2,3,6-tetra-O-beta-D-galloylglucose + D-glucose <-> 1-O-galloyl-beta-D-glucose + Pentagalloyl-beta-D-glucose in the cytosol. MNXR122449_c, no gene assigned.
- 3-O-digalloyl-1,2,4,6-tetra-O-beta-D-galloylglucose + D-glucose <-> 1-O-galloyl-beta-D-glucose + Pentagalloyl-beta-D-glucose in the cytosol. MNXR122450_c, no gene assigned.
- 1-O-galloyl-beta-D-glucose + Pentagalloyl-beta-D-glucose <-> D-glucose + 2-O-digalloyl-1,3,4,6-tetra-O-beta-D-galloylglucose in the cytosol. MNXR122451_c, no gene assigned.
- 1-O-sinapoyl-beta-D-glucose + cyanidin 3-O-[2"-O-(xylosyl)-6"-O-(p-coumaroyl) glucoside] 5-O-malonylglucoside <-> cyanidin 3-O-[2"-O-(2"'-O-(sinapoyl) xylosyl) 6"-O-(p-coumaroyl) glucoside] 5-O-[6""-O-(malonyl) glucoside + D-glucose in the cytosol. MNXR119288_c, no gene assigned.
- 1-O-sinapoyl-beta-D-glucose + cyanidin 3-O-[2"-O-(2"'-O-(sinapoyl) xylosyl) 6"-O-(p-coumaroyl) glucoside] 5-O-[6""-O-(malonyl) glucoside <-> H(+) + sinapate + cyanidin 3-O-[6-O-(4-O-beta-D-glucosyl-p-coumaroyl)-2-O-(2-O-sinapoyl-beta-D-xylosyl)-beta-D-glucosyl]-5-O-(6-O-malonyl-beta-D-glucoside) in the cytosol. MNXR119289_c, no gene assigned.
- methyl sinapate + H2O <-> H(+) + sinapate + methanol in the cytosol. MNXR133207_c, no gene assigned.
- sinapate + UDP-D-glucose <-> 1-O-sinapoyl-beta-D-glucose + UDP in the cytosol. MNXR143486_c, no gene assigned.
- 1-O-sinapoyl-beta-D-glucose + D-glucarate <-> D-glucose + 2-O-sinapoyl-D-glucarate in the cytosol. MNXR119315_c, no gene assigned.
- 1-O-4-hydroxybenzoyl-beta-D-glucose + delphinidin 3-O-rutinoside-7-O-glucoside <-> delphinidin 3-O-rutinoside-7-O-(6-O-(p-hydroxybenzoyl)-glucoside) + D-glucose in the cytosol. MNXR119306_c, no gene assigned.
- 1-O-4-hydroxybenzoyl-beta-D-glucose + delphinidin 3-O-rutinoside-7-O-(6-O-(p-hydroxybenzoyl)-glucoside) <-> H(+) + delphinidin 3-O-rutinoside-7-O-(6-O-(4-O-(glucosyl)-oxybenzoyl)-glucoside) + 4-hydroxybenzoate in the cytosol. MNXR119307_c, no gene assigned.
- 1-O-4-hydroxybenzoyl-beta-D-glucose + delphinidin 3-O-rutinoside-7-O-(6-O-(4-O-(glucosyl)-oxybenzoyl)-glucoside) <-> D-glucose + violdelphin in the cytosol. MNXR119308_c, no gene assigned.
- 1-O-4-hydroxybenzoyl-beta-D-glucose + cyanidin 3,7-di-O-beta-D-glucoside <-> cyanidin 3-O-glucoside-7-O-(6-O-(p-hydroxybenzoyl)-glucoside) + D-glucose in the cytosol. MNXR119324_c, no gene assigned.
- 1-O-4-hydroxybenzoyl-beta-D-glucose + cyanidin 3-O-glucoside-7-O-(6-O-(p-hydroxybenzoyl)-glucoside) <-> H(+) + cyanidin 3-O-glucoside-7-O-(6-O-(4-O-(glucosyl)-oxybenzoyl)-glucoside) + 4-hydroxybenzoate in the cytosol. MNXR119325_c, no gene assigned.
- 1-O-4-hydroxybenzoyl-beta-D-glucose + cyanidin 3-O-glucoside-7-O-(6-O-(4-O-(glucosyl)-oxybenzoyl)-glucoside) <-> cyanidin 3-O-glucoside-7-O-(6-O-(4-O-(6-O-(p-hydroxybenzoyl)-glucosyl)-oxybenzoyl)-glucoside) + D-glucose in the cytosol. MNXR119326_c, no gene assigned.
- des-acyl avenacin A + N-methylanthraniloyl-beta-D-glucopyranose <-> D-glucose + avenacin A-1 in the cytosol. MNXR119340_c, no gene assigned.
- des-acyl avenacin A + benzenecarboxylic acid beta-D-glucose ester <-> avenacin A-2 + D-glucose in the cytosol. MNXR119341_c, no gene assigned.
- des-acyl avenacin A + 1-O-beta-D-Glucopyranosyl anthranilate <-> des-methyl avenacin A-1 + D-glucose in the cytosol. MNXR119342_c, no gene assigned.
- 6-methoxypodophyllotoxin 7-glucoside + H2O <-> 6-methoxypodophyllotoxin + D-glucose in the cytosol. MNXR119405_c, no gene assigned.
- 6-methoxypodophyllotoxin + UDP-D-glucose <-> H(+) + 6-methoxypodophyllotoxin 7-glucoside + UDP in the cytosol. MNXR143950_c, no gene assigned.
- podophyllotoxin + D-glucose <-> podophyllotoxin 7-glucoside + H2O in the cytosol. MNXR119406_c, no gene assigned.
- podophyllotoxin + UDP-D-glucose <-> H(+) + podophyllotoxin 7-glucoside + UDP in the cytosol. MNXR143949_c, no gene assigned.
- 2 H(+) + 2 3,4,5,3',4',5'-hexahydroxydiphenate + D-glucose <-> 4 H2O + Pedunculagin in the cytosol. MNXR120157_c, no gene assigned.
- 2 H(+) + 2 ellagic acid + D-glucose <-> Pedunculagin in the cytosol. MNXR120158_c, no gene assigned.
- H2O2 + D-glucono-1,5-lactone <-> O2 + D-glucose in the cytosol. MNXR120761_c, no gene assigned.
- 2-[4-(methylthio)butyl]-thiohydroximate-O-sulfate + D-glucose <-> H2O + 4-(methylthio)butyl glucosinolate in the cytosol. MNXR121512_c, no gene assigned.
- H(+) + adenosine 3',5'-bisphosphate + 4-(methylthio)butyl glucosinolate <-> 3'-phosphoadenylyl sulfate + 4-Methylthiobutyl-desulfoglucosinolate in the cytosol. MNXR123840_c, no gene assigned.
- 5-methylthiopentyldesulfoglucosinolate + 3'-phosphoadenylyl sulfate <-> H(+) + 5-(methylthio)pentylglucosinolate + adenosine 3',5'-bisphosphate in the cytosol. MNXR123841_c, no gene assigned.
- H(+) + 5-(methylthio)pentylglucosinolate + O2 + NADPH <-> H2O + NADP(+) + 5-(methylsulfinyl)pentyl glucosinolate in the cytosol. MNXR123846_c, no gene assigned.
- H(+) + methanesulfonate + 4-pentenylglucosinolate <-> O2 + 5-(methylsulfinyl)pentyl glucosinolate in the cytosol. MNXR123853_c, no gene assigned.
- H2O + NADP(+) + N(5)-hydroxy-L-ornithine <-> O2 + NADPH + L-ornithine in the cytosol. MNXR114105_c, no gene assigned.
- NADH + O2 + L-ornithine <-> H2O + N(5)-hydroxy-L-ornithine + NAD(+) in the cytosol. MNXR114106_c, no gene assigned.
- CoA + methylglutaconyl hydroxy ornithine <-> N(5)-hydroxy-L-ornithine + 3-Methylglutaconyl-CoA in the cytosol. MNXR119733_c, no gene assigned.
- H(+) + NADH + furfural <-> furfuryl alcohol + NAD(+) in the cytosol. MNXR113578_c, no gene assigned.
- H(+) + NADH + 5-hydroxymethylfurfural <-> NAD(+) + 2,5-furandimethanol in the cytosol. MNXR113579_c, no gene assigned.
- H(+) + NADH + a 2-oxo carboxylate <-> NAD(+) + an (R)-2-hydroxycarboxylate in the cytosol. MNXR113582_c, no gene assigned.
- H(+) + NADH + (S)-5'-oxoaverantin <-> NAD(+) + (1'S,5'S)-5'-hydroxyaverantin in the cytosol. MNXR113666_c, no gene assigned.
- 2 H(+) + NADH + (S)-5'-oxoaverantin <-> NAD(+) + (1'S,5'R)-5'-hydroxyaverantin in the cytosol. MNXR113667_c, no gene assigned.
- (2E,6E)-farnesol + NAD(+) <-> H(+) + NADH + (2E,6E)-farnesal in the cytosol. MNXR113754_c, no gene assigned.
- (2E,6E)-farnesol + O2 <-> (2E,6E)-farnesal + H2O2 in the cytosol. MNXR114678_c, no gene assigned.
- 2-heptyl-3-hydroxy-4(1H)-quinolone + H2O + NAD(+) <-> H(+) + NADH + O2 + 2-heptyl-4(1H)-quinolone in the cytosol. MNXR113806_c, no gene assigned.
- 1-(2-aminophenyl)decane-1,3-dione <-> H2O + 2-heptyl-4(1H)-quinolone in the cytosol. MNXR121101_c, no gene assigned.
- CoA + CO2 + H2O + 2-heptyl-4(1H)-quinolone <-> H(+) + 2-aminobenzoylacetate + octanoyl-CoA in the cytosol. MNXR121107_c, no gene assigned.
- 2-aminobenzoylacetyl-CoA + H2O <-> H(+) + CoA + 2-aminobenzoylacetate in the cytosol. MNXR114835_c, no gene assigned.
- 2-(hydroxylamino)benzoylacetate + H2O + NADP(+) <-> H(+) + 2-aminobenzoylacetate + O2 + NADPH in the cytosol. MNXR121108_c, no gene assigned.
- 2-amino-1-phenylethanone + CO2 <-> 2 H(+) + 2-aminobenzoylacetate in the cytosol. MNXR140680_c, no gene assigned.
- CoA + CO2 + 3-Oxodecanoyl-[acp] <-> H(+) + carboxyacetyl-[acyl-carrier protein] + octanoyl-CoA in the cytosol. MNXR113538_c, no gene assigned.
- acetoacetyl-[acyl-carrier protein] + 2 CO2 + holo-[acyl-carrier protein] <-> 2 H(+) + 2 carboxyacetyl-[acyl-carrier protein] in the cytosol. MNXR117499_c, no gene assigned.
- CO2 + H2O + 3-Oxooctanoyl-[acp] + 2 NADP(+) + holo-[acyl-carrier protein] <-> 3 H(+) + carboxyacetyl-[acyl-carrier protein] + 3-Oxohexanoyl-[acp] + 2 NADPH in the cytosol. MNXR119045_c, no gene assigned.
- CoA + 5 H2O + 9 NADP(+) + 8-Methyl-6-nonenoic acid + 2 holo-[acyl-carrier protein] <-> 10 H(+) + 2 carboxyacetyl-[acyl-carrier protein] + 2-methylpropanoyl-CoA + 9 NADPH in the cytosol. MNXR122552_c, no gene assigned.
- 4-methyl-3-oxo-hexanoyl-ACP + CO2 + holo-[acyl-carrier protein] <-> H(+) + carboxyacetyl-[acyl-carrier protein] + 2-methylbutyryl-ACP in the cytosol. MNXR134856_c, no gene assigned.
- 6-methyl-3-oxo-octanoyl-ACP + CO2 + holo-[acyl-carrier protein] <-> H(+) + carboxyacetyl-[acyl-carrier protein] + 4-methyl-hexanoyl-ACP in the cytosol. MNXR134860_c, no gene assigned.
- 8-methyl-3-oxo-decanoyl-ACP + CO2 + holo-[acyl-carrier protein] <-> H(+) + carboxyacetyl-[acyl-carrier protein] + 6-methyl-octanoyl-ACP in the cytosol. MNXR134864_c, no gene assigned.
- CO2 + holo-[acyl-carrier protein] + 10-methyl-3-oxo-dodecanoyl-ACP <-> H(+) + carboxyacetyl-[acyl-carrier protein] + 8-methyl-decanoyl-ACP in the cytosol. MNXR134868_c, no gene assigned.
- CO2 + holo-[acyl-carrier protein] + 12-methyl-3-oxo-tetra-decanoyl-ACP <-> H(+) + carboxyacetyl-[acyl-carrier protein] + 10-methyl-dodecanoyl-ACP in the cytosol. MNXR134872_c, no gene assigned.
- CO2 + holo-[acyl-carrier protein] + 14-methyl-3-oxo-hexa-decanoyl-ACP <-> H(+) + carboxyacetyl-[acyl-carrier protein] + 12-methyl-tetra-decanoyl-ACP in the cytosol. MNXR134876_c, no gene assigned.
- 5-methyl-3-oxo-hexanoyl-ACP + CO2 + holo-[acyl-carrier protein] <-> H(+) + isovaleryl-ACP + carboxyacetyl-[acyl-carrier protein] in the cytosol. MNXR134881_c, no gene assigned.
- 7-methyl-3-oxo-octanoyl-ACP + CO2 + holo-[acyl-carrier protein] <-> H(+) + carboxyacetyl-[acyl-carrier protein] + 5-methyl-hexanoyl-ACP in the cytosol. MNXR134885_c, no gene assigned.
- 9-methyl-3-oxo-decanoyl-ACP + CO2 + holo-[acyl-carrier protein] <-> H(+) + carboxyacetyl-[acyl-carrier protein] + 7-methyl-octanoyl-ACP in the cytosol. MNXR134889_c, no gene assigned.
- CO2 + holo-[acyl-carrier protein] + 11-methyl-3-oxo-dodecanoyl-ACP <-> H(+) + carboxyacetyl-[acyl-carrier protein] + 9-methyl-decanoyl-ACP in the cytosol. MNXR134893_c, no gene assigned.
- CO2 + holo-[acyl-carrier protein] + 13-methyl-3-oxo-tetra-decanoyl-ACP <-> H(+) + carboxyacetyl-[acyl-carrier protein] + 11-methyl-dodecanoyl-ACP in the cytosol. MNXR134897_c, no gene assigned.
- CO2 + holo-[acyl-carrier protein] + 15-methyl-3-oxo-hexa-decanoyl-ACP <-> H(+) + carboxyacetyl-[acyl-carrier protein] + 13-methyl-tetra-decanoyl-ACP in the cytosol. MNXR134901_c, no gene assigned.